One subsystem of AGORA2 Lactobacillus paracasei Lc 10, a genome-scale metabolic model of Lactobacillus paracasei Lc 10, version 2.01: 8 reactions and 1 gene.
Reactions are grouped by the subsystem they have in other AGORA2 strains.

1. glutamate-1-semialdehyde aminotransferase, EC 5.4.3.8
   L-Glutamate 1-semialdehyde <=> 5-Amino-4-oxopentanoate  (cytoplasm)

2. Porphobilinogen Synthase, EC 4.2.1.24
   2 5-Amino-4-oxopentanoate => 2 Water + proton + Porphobilinogen  (cytoplasm)

3. Hydroxymethylbilane Synthase, EC 2.5.1.61, 4.3.1.8
   Water + 4 Porphobilinogen => Hydroxymethylbilane + 4 Ammonium  (cytoplasm)

4. Uroporphyrinogen-Iii Synthase, EC 4.2.1.75
   Hydroxymethylbilane => Water + Uroporphyrinogen III  (cytoplasm)

5. Uroporphyrinogen Decarboxylase (Uroporphyrinogen Iii), EC 4.1.1.37
   4 proton + Uroporphyrinogen III => 4 Carbon dioxide + Coproporphyrinogen III  (cytoplasm)

6. Coproporphyrinogen Oxidase (O2 Required), EC 1.3.3.3
   Coproporphyrinogen III + 2 proton + O2 => 2 Carbon dioxide + 2 Water + Protoporphyrinogen IX  (cytoplasm)

7. protoporphyrin hydrolase, EC 1.3.3.4
   3 O2 + 2 Protoporphyrinogen IX => 6 Water + 2 Protoporphyrin  (cytoplasm)

8. Ferrochelatase, Cytosol
   Fe2+ + Protoporphyrin => 2 proton + Protoheme  (cytoplasm)
   Genes: LCALC10_RS04445

Subsystem: Heme synthesis